A KEGG organism pathway
Organism: Campylobacter jejuni subsp. jejuni 00-2425 (Prokaryotes > Bacteria > Campylobacterota > Campylobacter)
Derived from the reference map by orthology, which does not show that the pathway is active here.

[Reactions]
Phosphatidylcholine => (9Z,12Z,15Z)-Octadecatrienoic acid. Phosphatidylcholine + H2O <=> 1-Acyl-sn-glycero-3-phosphocholine + (9Z,12Z,15Z)-Octadecatrienoic acid (R07859, EC 3.1.1.4). Catalysed by phospholipase A1/A2: N135_01439.
Phosphatidylcholine => (9Z,12Z,15Z)-Octadecatrienoic acid. Phosphatidylcholine + H2O <=> 2-Acyl-sn-glycero-3-phosphocholine + (9Z,12Z,15Z)-Octadecatrienoic acid (R07860, EC 3.1.1.32). Catalysed by phospholipase A1/A2: N135_01439.

Name of this pathway: alpha-Linolenic acid metabolism - Campylobacter jejuni subsp. jejuni 00-2425
KEGG pathway cjei00592
Class: Metabolism > Lipid metabolism
